Pyrimidine metabolism (De novo) in Acinetobacter baumannii strain 470.1763
Subsystem of iCN718 strain model 470.1763, a genome-scale metabolic model of Acinetobacter baumannii strain 470.1763. It holds 8 reactions and 7 genes.

1. Aspartate carbamoyltransferase (ASPCT), EC 2.1.3.2
   L-Aspartate + Carbamoyl phosphate <=> N-Carbamoyl-L-aspartate + H+ + Phosphate  (cytosol)
   Genes: ABAYE2578

2. DHR_1
   N-Carbamoyl-L-aspartate <=> (S)-Dihydroorotate + H2O + H+  (cytosol)
   Genes: ABAYE0128

3. Dihydoorotic acid dehydrogenase (quinone8) (DHORD2)
   (S)-Dihydroorotate + Ubiquinone-8 => Orotate C5H3N2O4 + Ubiquinol-8  (cytosol)
   Genes: ABAYE1278

4. Orotate phosphoribosyltransferase (ORPT), EC 2.4.2.10
   Orotidine 5'-phosphate + Diphosphate <=> Orotate C5H3N2O4 + 5-Phospho-alpha-D-ribose 1-diphosphate  (cytosol)
   Genes: ABAYE0144

5. Dihydroorotic acid (menaquinone-8) (DHORD5)
   (S)-Dihydroorotate + Menaquinone 8 => Menaquinol 8 + Orotate C5H3N2O4  (cytosol)
   Genes: ABAYE1278

6. Orotidine-5'-phosphate decarboxylase (OMPDC), EC 4.1.1.23
   H+ + Orotidine 5'-phosphate => CO2 + UMP C9H11N2O9P  (cytosol)
   Genes: ABAYE2058

7. Nucleoside-diphosphate kinase (ATP:UDP) (NDPK2), EC 2.7.4.6
   ATP C10H12N5O13P3 + UDP C9H11N2O12P2 <=> ADP C10H12N5O10P2 + UTP C9H11N2O15P3  (cytosol)
   Genes: ABAYE3267

8. CTP synthase  NH3 (CTPS1), EC 6.3.4.2
   ATP C10H12N5O13P3 + Ammonium + UTP C9H11N2O15P3 => ADP C10H12N5O10P2 + CTP C9H12N3O14P3 + 2 H+ + Phosphate  (cytosol)
   Genes: pyrG [ABAYE1667]